AGORA2 Salmonella enterica subsp enterica serovar Enteritidis str CVM 56 3991: Methionine and cysteine metabolism
Organism: Salmonella enterica subsp enterica serovar Enteritidis str CVM 56 3991
20 reactions and 22 genes.

1. Methyltransferase, EC 2.1.1.-
   5 Methyltetrahydropteroyltri L glutamate + S-Adenosyl-L-homocysteine + H+ ⇌ S-Adenosyl-L-methionine + Tetrahydropteroyltri L glutamate  (cytosol)
   Genes: SEEE3991_RS25450

2. S-adenosylhomocysteine nucleosidase reversible, EC 3.2.2.9
   S-Adenosyl-L-homocysteine + H2O ⇌ Adenine + S-Ribosyl-L-homocysteine  (cytosol)
   Genes: SEEE3991_RS28830 and SEEE3991_RS28830

3. S-ribosylhomocysteine cleavage enzyme, EC 4.4.1.21
   S-Ribosyl-L-homocysteine → 4,5-dihydroxy-2,3-pentanedione + L-homocysteine  (cytosol)
   Genes: SEEE3991_RS43325

4. Cystathionine Beta-Synthase, EC 4.2.1.22
   L-homocysteine + L-serine → L-cystathionine + H2O  (cytosol)
   Genes: 925128.3.1354_7.peg or 925128.3.223_5.peg

5. cystathionine b-lyase, EC 4.4.1.8
   L-cystathionine + H2O → L-homocysteine + Ammonium + Pyruvate  (cytosol)
   Genes: 925128.3.14_18.peg

6. Methionine Synthase, EC 2.1.1.13
   5-Methyltetrahydrofolate + L-homocysteine → H+ + L-methionine + 5,6,7,8-Tetrahydrofolate  (cytosol)
   Genes: 925128.3.716.peg

7. Methionine Adenosyltransferase, EC 2.5.1.6
   ATP + H2O + L-methionine → S-Adenosyl-L-methionine + phosphate + Diphosphate  (cytosol)
   Genes: SEEE3991_RS30710

8. L-methionine-S-oxide reductase, reversible, EC 1.8.4.13, 1.8.4.14
   L-Methionine Sulfoxide + Reduced thioredoxin ⇌ H2O + L-methionine + Oxidized thioredoxin  (cytosol)
   Genes: SEEE3991_RS41850

9. cysteine synthase (Thiosulfate), EC 2.5.1.47
   O-Acetyl-L-serine + Reduced thioredoxin + thiosulfate(2-) ⇌ Acetate + L-cysteine + H+ + Sulfite + Oxidized thioredoxin  (cytosol)
   Genes: SEEE3991_RS25065

10. Cysteine Desulfhydrase, EC 4.4.1.1
   L-cysteine + H2O → Hydrogen sulfide + Ammonium + Pyruvate  (cytosol)
   Genes: SEEE3991_RS24090

11. cysteine synthase, EC 2.5.1.47
   O-Acetyl-L-serine + Hydrogen sulfide → Acetate + L-cysteine + H+  (cytosol)
   Genes: 925128.3.1354_7.peg or 925128.3.223_5.peg

12. O-Acetyl-L-homoserine succinate-lyase (adding cysteine), EC 2.5.1.48
   O-Acetyl-L-homoserine + L-cysteine → Acetate + L-cystathionine + H+  (cytosol)
   Genes: 925128.3.1745.peg

13. O-succinylhomoserine lyase reversible, EC 4.2.99.9
   L-cysteine + O-Succinyl-L-homoserine ⇌ L-cystathionine + H+ + Succinate  (cytosol)
   Genes: SEEE3991_RS32220

14. O-succinylhomoserine lyase (elimination), reversible, EC 4.2.99.9
   H2O + O-Succinyl-L-homoserine ⇌ 2-Oxobutanoate + H+ + Ammonium + Succinate  (cytosol)
   Genes: SEEE3991_RS32220

15. 5 methyltetrahydropteroyltriglutamate homocysteine S methyltransferase, EC 2.1.1.14
   5 Methyltetrahydropteroyltri L glutamate + L-homocysteine → L-methionine + Tetrahydropteroyltri L glutamate  (cytosol)
   Genes: 925128.3.294_18.peg

16. homoserine O-succinyltransferase, EC 2.3.1.46
   L-homoserine + Succinyl-CoA → CoA + O-Succinyl-L-homoserine  (cytosol)
   Genes: 925128.3.724.peg

17. RE3009C
   Phosphoadenosine phosphosulfate + Reduced thioredoxin → 2 H+ + adenosine 3,5-bismonophosphate(4-) + Sulfite + Oxidized thioredoxin  (cytosol)
   Genes: SEEE3991_RS31460 and unknown gene

18. Serine acetyltransferase (EC 2.3.1.30)
   Acetyl-CoA + L-serine → O-Acetyl-L-serine + CoA  (cytosol)
   Genes: 925128.3.745_1.peg

19. 2-keto-4-methylthiobutyrate transamination, EC 2.6.1.5, 2.6.1.57
   2-keto-4-methylthiobutyrate + L-glutamate → 2-Oxoglutarate + L-methionine  (cytosol)
   Genes: SEEE3991_RS29735

20. L-Serine Ammonia-Lyase Ec:4.3.1.17
   L-serine → Ammonium + Pyruvate  (cytosol)
   Genes: (SEEE3991_RS31310 or SEEE3991_RS39125 or SEEE3991_RS34420 or SEEE3991_RS26525) and (SEEE3991_RS26525 or SEEE3991_RS34420 or SEEE3991_RS31310 or SEEE3991_RS39125)

Genes: SEEE3991_RS25450, SEEE3991_RS28830, SEEE3991_RS24090, 925128.3.1354_7.peg, 925128.3.223_5.peg, SEEE3991_RS25065, 925128.3.14_18.peg, 925128.3.724.peg, SEEE3991_RS30710, 925128.3.1745.peg, 925128.3.716.peg, SEEE3991_RS41850, 925128.3.294_18.peg, SEEE3991_RS31460, SEEE3991_RS43325, 925128.3.745_1.peg, SEEE3991_RS32220, SEEE3991_RS29735, SEEE3991_RS31310, SEEE3991_RS39125, SEEE3991_RS34420, SEEE3991_RS26525